iCre1355_auto (FarukEfe/McMasterU-iGEM-2025-Modelling): Glycerophospholipid metabolism
Organism: Chlamydomonas reinhardtii
74 reactions and 41 genes.

1. glycerol-3-phosphate dehydrogenase (NAD), EC 1.1.1.8, 1.1.1.94
   Dihydroxyacetone phosphate + NADH + H+ <-> Glycerol 3-phosphate + NAD+  (chloroplast)
   Genes: Cre01.g053000.t1.2 or Cre01.g053150.t1.2 or Cre01.g053150.t2.1 or Cre10.g421700.t1.2 or Cre09.g387763.t1.1

2. glycerol-3-phosphate dehydrogenase [NAD(P)], EC 1.1.1.94
   Dihydroxyacetone phosphate + NADPH + H+ <-> Glycerol 3-phosphate + NADP+  (chloroplast)
   Genes: Cre09.g387763.t1.1 or Cre12.g511150.t1.2

3. phosphatidylglycerolphosphate synthase (18:1(11Z)/16:0), chloroplast
   CDP-1-(9Z)-octadecenoyl,2-hexadecanoyl-sn-glycerol + Glycerol 3-phosphate -> CMP + Phosphatidylglycerophosphate (1-(11Z)-octadecenoyl,2-hexadecanoyl, 18:1(11Z)/16:0)  (chloroplast)
   Genes: Cre02.g095106.t1.1 or Cre13.g604700.t1.1 or Cre03.g162601.t1.1

4. phosphatidylglycerol phosphate phosphatase (18:1(11Z)/16:0), chloroplast
   Phosphatidylglycerophosphate (1-(11Z)-octadecenoyl,2-hexadecanoyl, 18:1(11Z)/16:0) + H2O -> Phosphatidylglycerol (1-(11Z)-octadecenoyl,2-hexadecanoyl, 18:1(11Z)/16:0) + Phosphate + 2 H+  (chloroplast)

5. phosphatidylglycerol palmitate-delta3t-desaturase (18:1(11Z)/16:1(3E))
   Phosphatidylglycerol (1-(11Z)-octadecenoyl,2-hexadecanoyl, 18:1(11Z)/16:0) + Oxidized ferredoxin + O2 + 4 NADPH -> Phosphatidylglycerol (1-(11Z)-octadecenoyl,2-(3E)-hexadecenoyl, 18:1(11Z)/16:1(3E)) + Reduced ferredoxin + 2 H2O + 4 NADP+  (chloroplast)
   Genes: Cre16.g658400.t1.2 or Cre17.g700950.t1.2 or Cre03.g183850.t1.2 or Cre06.g306350.t1.2 or Cre07.g334800.t1.2 or Cre07.g334800.t2.1

6. phosphatidylglycerolphosphate synthase (18:1(9Z)/16:0), chloroplast
   CDP-1-(11Z)-octadecenoyl,2-hexadecanoyl-sn-glycerol + Glycerol 3-phosphate -> CMP + Phosphatidylglycerophosphate (1-(9Z)-octadecenoyl,2-hexadecanoyl, 18:1(9Z)/16:0)  (chloroplast)
   Genes: Cre02.g095106.t1.1 or Cre13.g604700.t1.1 or Cre03.g162601.t1.1

7. phosphatidylglycerol phosphate phosphatase (18:1(9Z)/16:0), chloroplast
   Phosphatidylglycerophosphate (1-(9Z)-octadecenoyl,2-hexadecanoyl, 18:1(9Z)/16:0) + H2O -> Phosphatidylglycerol (1-(9Z)-octadecenoyl,2-hexadecanoyl, 18:1(9Z)/16:0) + Phosphate + 2 H+  (chloroplast)

8. phosphatidylglycerol palmitate-delta3t-desaturase (18:1(9Z)/16:1(3E))
   Phosphatidylglycerol (1-(9Z)-octadecenoyl,2-hexadecanoyl, 18:1(9Z)/16:0) + Oxidized ferredoxin + O2 + 4 NADPH -> Phosphatidylglycerol (1-(9Z)-octadecenoyl,2-(3E)-hexadecenoyl, 18:1(9Z)/16:1(3E)) + Reduced ferredoxin + 2 H2O + 4 NADP+  (chloroplast)
   Genes: Cre16.g658400.t1.2 or Cre17.g700950.t1.2 or Cre03.g183850.t1.2 or Cre06.g306350.t1.2 or Cre07.g334800.t1.2 or Cre07.g334800.t2.1

9. omega-6 desaturase (18:2(9Z,12Z)/16:0) (PG)
   Phosphatidylglycerol (1-(9Z)-octadecenoyl,2-hexadecanoyl, 18:1(9Z)/16:0) + Oxidized ferredoxin + O2 + 4 NADPH -> Phosphatidylglycerol (1-(9Z,12Z)-octadecadienoyl,2-hexadecanoyl, 18:2(9Z,12Z)/16:0) + Reduced ferredoxin + 2 H2O + 4 NADP+  (chloroplast)
   Genes: Cre13.g590500.t1.1 and (Cre16.g658400.t1.2 or Cre17.g700950.t1.2 or Cre03.g183850.t1.2 or Cre06.g306350.t1.2 or Cre07.g334800.t1.2 or Cre07.g334800.t2.1)

10. phosphatidylglycerol palmitate-delta3t-desaturase (18:2(9Z,12Z)/16:1(3E))
   Phosphatidylglycerol (1-(9Z,12Z)-octadecadienoyl,2-hexadecanoyl, 18:2(9Z,12Z)/16:0) + Oxidized ferredoxin + O2 + 4 NADPH -> Phosphatidylglycerol (1-(9Z,12Z)-octadecadienoyl,2-(3E)-hexadecenoyl, 18:2(9Z,12Z)/16:1(3E)) + Reduced ferredoxin + 2 H2O + 4 NADP+  (chloroplast)
   Genes: Cre16.g658400.t1.2 or Cre17.g700950.t1.2 or Cre03.g183850.t1.2 or Cre06.g306350.t1.2 or Cre07.g334800.t1.2 or Cre07.g334800.t2.1

11. omega-3 desaturase (18:3(9Z,12Z,15Z)/16:0) (PG)
   Phosphatidylglycerol (1-(9Z,12Z)-octadecadienoyl,2-hexadecanoyl, 18:2(9Z,12Z)/16:0) + Oxidized ferredoxin + O2 + 4 NADPH -> Phosphatidylglycerol (1-(9Z,12Z,15Z)-octadecatrienoyl,2-hexadecanoyl, 18:3(9Z,12Z,15Z)/16:0) + Reduced ferredoxin + 2 H2O + 4 NADP+  (chloroplast)
   Genes: Cre01.g038600.t1.2 and (Cre16.g658400.t1.2 or Cre17.g700950.t1.2 or Cre03.g183850.t1.2 or Cre06.g306350.t1.2 or Cre07.g334800.t1.2 or Cre07.g334800.t2.1)

12. phosphatidylglycerol palmitate-delta3t-desaturase (18:3(9Z,12Z,15Z)/16:1(3E))
   Phosphatidylglycerol (1-(9Z,12Z,15Z)-octadecatrienoyl,2-hexadecanoyl, 18:3(9Z,12Z,15Z)/16:0) + Oxidized ferredoxin + O2 + 4 NADPH -> Phosphatidylglycerol (1-(9Z,12Z,15Z)-octadecatrienoyl,2-(3E)-hexadecenoyl, 18:3(9Z,12Z,15Z)/16:1(3E)) + Reduced ferredoxin + 2 H2O + 4 NADP+  (chloroplast)
   Genes: Cre16.g658400.t1.2 or Cre17.g700950.t1.2 or Cre03.g183850.t1.2 or Cre06.g306350.t1.2 or Cre07.g334800.t1.2 or Cre07.g334800.t2.1

13. CDP-diacylglycerol synthetase (18:1(11Z)/16:0)
   CTP + 1-(11Z)-octadecenoyl,2-hexadecanoyl-sn-glycerol 3-phosphate + 3 H+ -> Diphosphate + CDP-1-(9Z)-octadecenoyl,2-hexadecanoyl-sn-glycerol  (cytosol)
   Genes: Cre12.g489050.t1.2 or Cre03.g186200.t1.2

14. CDP-diacylglycerol: myo-inositol 3-phosphatidyltransferase (18:1(11Z)/16:0)
   CDP-1-(9Z)-octadecenoyl,2-hexadecanoyl-sn-glycerol + myo-Inositol -> CMP + 1-Phosphatidyl-D-myo-inositol (1-(11Z)-octadecenoyl,2-hexadecanoyl, 18:1(11Z)/16:0) + 2 H+  (cytosol)
   Genes: Cre10.g419800.t1.2

15. phosphatidylglycerolphosphate synthase (18:1(11Z)/16:0)
   CDP-1-(9Z)-octadecenoyl,2-hexadecanoyl-sn-glycerol + Glycerol 3-phosphate -> CMP + Phosphatidylglycerophosphate (1-(11Z)-octadecenoyl,2-hexadecanoyl, 18:1(11Z)/16:0)  (cytosol)
   Genes: Cre02.g095106.t1.1 or Cre13.g604700.t1.1 or Cre03.g162601.t1.1

16. phosphatidylglycerol phosphate phosphatase (18:1(11Z)/16:0)
   Phosphatidylglycerophosphate (1-(11Z)-octadecenoyl,2-hexadecanoyl, 18:1(11Z)/16:0) + H2O -> Phosphatidylglycerol (1-(11Z)-octadecenoyl,2-hexadecanoyl, 18:1(11Z)/16:0) + Phosphate + 2 H+  (cytosol)

17. CDP-diacylglycerol synthetase (18:1(11Z)/16:0), chloroplast
   CTP + 1-(11Z)-octadecenoyl,2-hexadecanoyl-sn-glycerol 3-phosphate + 2 H+ -> Diphosphate + CDP-1-(9Z)-octadecenoyl,2-hexadecanoyl-sn-glycerol  (chloroplast)
   Genes: Cre12.g489050.t1.2 or Cre03.g186200.t1.2

18. CDP-diacylglycerol synthetase (18:1(9Z)/16:0)
   CTP + 1-(9Z)-octadecenoyl,2-hexadecanoyl-sn-glycerol 3-phosphate + 3 H+ -> Diphosphate + CDP-1-(11Z)-octadecenoyl,2-hexadecanoyl-sn-glycerol  (cytosol)
   Genes: Cre12.g489050.t1.2 or Cre03.g186200.t1.2

19. CDP-diacylglycerol: myo-inositol 3-phosphatidyltransferase (18:1(9Z)/16:0)
   CDP-1-(11Z)-octadecenoyl,2-hexadecanoyl-sn-glycerol + myo-Inositol -> CMP + 1-Phosphatidyl-D-myo-inositol (1-(9Z)-octadecenoyl,2-hexadecanoyl, 18:1(9Z)/16:0) + 2 H+  (cytosol)
   Genes: Cre10.g419800.t1.2

20. phosphatidylglycerolphosphate synthase (18:1(9Z)/16:0)
   CDP-1-(11Z)-octadecenoyl,2-hexadecanoyl-sn-glycerol + Glycerol 3-phosphate -> CMP + Phosphatidylglycerophosphate (1-(9Z)-octadecenoyl,2-hexadecanoyl, 18:1(9Z)/16:0)  (cytosol)
   Genes: Cre02.g095106.t1.1 or Cre13.g604700.t1.1 or Cre03.g162601.t1.1

21. phosphatidylglycerol phosphate phosphatase (18:1(9Z)/16:0)
   Phosphatidylglycerophosphate (1-(9Z)-octadecenoyl,2-hexadecanoyl, 18:1(9Z)/16:0) + H2O -> Phosphatidylglycerol (1-(9Z)-octadecenoyl,2-hexadecanoyl, 18:1(9Z)/16:0) + Phosphate + 2 H+  (cytosol)

22. CDP-diacylglycerol synthetase (18:1(9Z)/16:0), chloroplast
   CTP + 1-(9Z)-octadecenoyl,2-hexadecanoyl-sn-glycerol 3-phosphate + 2 H+ -> Diphosphate + CDP-1-(11Z)-octadecenoyl,2-hexadecanoyl-sn-glycerol  (chloroplast)
   Genes: Cre12.g489050.t1.2 or Cre03.g186200.t1.2

23. serine decarboxylase, EC 4.1.1
   L-Serine + H+ -> Ethanolamine + CO2  (cytosol)
   Genes: Cre01.g038250.t1.2

24. ethanolamine kinase, EC 2.7.1.82
   ATP + Ethanolamine -> ADP + Ethanolamine phosphate + H+  (cytosol)
   Genes: Cre06.g291600.t1.1 or Cre06.g291600.t2.1

25. CTP: phosphatidylethanolamine cytidylyltransferase, EC 2.7.7.14
   CTP + Ethanolamine phosphate + H+ -> Diphosphate + CDPethanolamine  (cytosol)
   Genes: Cre12.g539000.t1.2

26. CDP-ethanolamine: diacylglycerol ethanolamine phosphotransferase (18:0/18:1(9Z))
   CDPethanolamine + 1,2-Diacyl-sn-glycerol (1-octadecanoyl,2-(9Z)-octadecenoyl, 18:0/18:1(9Z)) -> CMP + phosphatidylethanolamine (18:0/18:1(9Z)) + H+  (cytosol)
   Genes: Cre12.g538450.t1.2

27. phospholipase A2 (18:0/18:1(9Z))
   phosphatidylethanolamine (18:0/18:1(9Z)) + H2O -> 1-Acyl-sn-glycero-3-phosphoethanolamine (18:0) + octadecenoate (18:1(9Z)) + H+  (cytosol)
   Genes: Cre02.g095000.t1.2 or Cre10.g425100.t1.2

28. 1-acylglycerophosphoethanolamine O-acyltransferase (18:0/18:1(9Z))
   1-Acyl-sn-glycero-3-phosphoethanolamine (18:0) + (9Z)-octadecenoyl-coa -> phosphatidylethanolamine (18:0/18:1(9Z)) + CoA  (cytosol)
   Genes: Cre17.g707300.t1.2 or Cre03.g182650.t1.2 or Cre12.g537641.t1.1 or Cre10.g460350.t1.1 or Cre05.g248150.t1.2

29. phospholipase D (18:0/18:1(9Z))
   phosphatidylethanolamine (18:0/18:1(9Z)) + H2O -> Ethanolamine + 1-octadecanoyl,2-(9Z)-octadecenoyl-sn-glycerol 3-phosphate + H+  (cytosol)
   Genes: Cre13.g591900.t1.2

30. 1-acylglycerophosphoethanolamine O-acyltransferase (18:0/18:2(9Z,12Z))
   1-Acyl-sn-glycero-3-phosphoethanolamine (18:0) + linoleic coenzyme A -> phosphatidylethanolamine (18:0/18:2(9Z,12Z)) + CoA  (cytosol)
   Genes: Cre17.g707300.t1.2 or Cre03.g182650.t1.2 or Cre12.g537641.t1.1 or Cre10.g460350.t1.1 or Cre05.g248150.t1.2

31. phospholipase A2 (18:0/18:2(9Z,12Z))
   phosphatidylethanolamine (18:0/18:2(9Z,12Z)) + H2O -> 1-Acyl-sn-glycero-3-phosphoethanolamine (18:0) + linoleic acid (all cis C18:2) n-6 + H+  (cytosol)
   Genes: Cre02.g095000.t1.2 or Cre10.g425100.t1.2

32. 1-acylglycerophosphoethanolamine O-acyltransferase (18:0/18:3(5Z,12Z,15Z))
   1-Acyl-sn-glycero-3-phosphoethanolamine (18:0) + pinolenyl-coa -> phosphatidylethanolamine (18:0/18:3(5Z,9Z,12Z)) + CoA  (cytosol)
   Genes: Cre17.g707300.t1.2 or Cre03.g182650.t1.2 or Cre12.g537641.t1.1 or Cre10.g460350.t1.1 or Cre05.g248150.t1.2

33. phospholipase A2 (18:0/18:3(5Z,12Z,15Z))
   phosphatidylethanolamine (18:0/18:3(5Z,9Z,12Z)) + H2O -> 1-Acyl-sn-glycero-3-phosphoethanolamine (18:0) + pinolenic acid (18:3(5Z,9Z,12Z)) + H+  (cytosol)
   Genes: Cre02.g095000.t1.2 or Cre10.g425100.t1.2

34. 1-acylglycerophosphoethanolamine O-acyltransferase (18:0/18:4(5Z,9Z,12Z,15Z))
   1-Acyl-sn-glycero-3-phosphoethanolamine (18:0) + coniferonyl-coa -> phosphatidylethanolamine (18:0/18:4(5Z,9Z,12Z,15Z)) + CoA  (cytosol)
   Genes: Cre17.g707300.t1.2 or Cre03.g182650.t1.2 or Cre12.g537641.t1.1 or Cre10.g460350.t1.1 or Cre05.g248150.t1.2

35. phospholipase A2 (18:0/18:4(5Z,9Z,12Z,15Z))
   phosphatidylethanolamine (18:0/18:4(5Z,9Z,12Z,15Z)) + H2O -> 1-Acyl-sn-glycero-3-phosphoethanolamine (18:0) + coniferonic acid (18:4(5Z,9Z,12Z,15Z))  (cytosol)
   Genes: Cre02.g095000.t1.2 or Cre10.g425100.t1.2

36. lysophospholipase (18:0)
   1-Acyl-sn-glycero-3-phosphoethanolamine (18:0) + H2O -> octadecanoate (n-C18:0) + sn-Glycero-3-phosphoethanolamine + H+  (cytosol)
   Genes: Cre06.g262400.t1.1 or Cre03.g164350.t1.1 or Cre10.g425100.t1.2

37. glycerophosphodiester phosphodiesterase, EC 3.1.4.2, 3.1.4.46
   sn-Glycero-3-phosphoethanolamine + H2O -> Ethanolamine + Glycerol 3-phosphate + H+  (cytosol)
   Genes: Cre16.g683850.t1.1 or Cre16.g683900.t1.1 or Cre17.g699850.t1.2 or Cre03.g203600.t1.2

38. phospholipase D (18:0/18:4(5Z,9Z,12Z,15Z))
   phosphatidylethanolamine (18:0/18:4(5Z,9Z,12Z,15Z)) + H2O -> Ethanolamine + 1-octadecanoyl,2-(5Z,9Z,12Z,15Z)-octadecatetraenoyl-sn-glycerol 3-phosphate + H+  (cytosol)
   Genes: Cre13.g591900.t1.2

39. phospholipase D (18:0/18:3(5Z,12Z,15Z))
   phosphatidylethanolamine (18:0/18:3(5Z,9Z,12Z)) + H2O -> Ethanolamine + 1-octadecanoyl,2-(5Z,9Z,12Z)-octadecatrienoyl-sn-glycerol 3-phosphate + H+  (cytosol)
   Genes: Cre13.g591900.t1.2

40. phospholipase D (18:0/18:2(9Z,12Z))
   phosphatidylethanolamine (18:0/18:2(9Z,12Z)) + H2O -> Ethanolamine + 1-octadecanoyl,2-(9Z,12Z)-octadecadienoyl-sn-glycerol 3-phosphate + H+  (cytosol)
   Genes: Cre13.g591900.t1.2

41. CDP-ethanolamine: diacylglycerol ethanolamine phosphotransferase (18:1(11Z)/18:1(9Z))
   CDPethanolamine + 1,2-Diacyl-sn-glycerol (1-(11Z)-octadecenoyl,2-(9Z)-octadecenoyl, 18:1(11Z)/18:1(9Z)) -> CMP + phosphatidylethanolamine (18:1(11Z)/18:1(9Z)) + H+  (cytosol)
   Genes: Cre12.g538450.t1.2

42. phospholipase A2 (18:1(11Z)/18:1(9Z))
   phosphatidylethanolamine (18:1(11Z)/18:1(9Z)) + H2O -> 1-Acyl-sn-glycero-3-phosphoethanolamine (18:1(11Z)) + octadecenoate (18:1(9Z)) + H+  (cytosol)
   Genes: Cre02.g095000.t1.2 or Cre10.g425100.t1.2

43. 1-acylglycerophosphoethanolamine O-acyltransferase (18:1(11Z)/18:1(9Z))
   1-Acyl-sn-glycero-3-phosphoethanolamine (18:1(11Z)) + (9Z)-octadecenoyl-coa -> phosphatidylethanolamine (18:1(11Z)/18:1(9Z)) + CoA  (cytosol)
   Genes: Cre17.g707300.t1.2 or Cre03.g182650.t1.2 or Cre12.g537641.t1.1 or Cre10.g460350.t1.1 or Cre05.g248150.t1.2

44. phospholipase D (18:1(11Z)/18:1(9Z))
   phosphatidylethanolamine (18:1(11Z)/18:1(9Z)) + H2O -> Ethanolamine + 1-(11Z)-octadecenoyl,2-(9Z)-octadecenoyl-sn-glycerol 3-phosphate + H+  (cytosol)
   Genes: Cre13.g591900.t1.2

45. 1-acylglycerophosphoethanolamine O-acyltransferase (18:1(11Z)/18:2(9Z,12Z))
   1-Acyl-sn-glycero-3-phosphoethanolamine (18:1(11Z)) + linoleic coenzyme A -> phosphatidylethanolamine (18:1(11Z)/18:2(9Z,12Z)) + CoA  (cytosol)
   Genes: Cre17.g707300.t1.2 or Cre03.g182650.t1.2 or Cre12.g537641.t1.1 or Cre10.g460350.t1.1 or Cre05.g248150.t1.2

46. phospholipase A2 (18:1(11Z)/18:2(9Z,12Z))
   phosphatidylethanolamine (18:1(11Z)/18:2(9Z,12Z)) + H2O -> 1-Acyl-sn-glycero-3-phosphoethanolamine (18:1(11Z)) + linoleic acid (all cis C18:2) n-6 + H+  (cytosol)
   Genes: Cre02.g095000.t1.2 or Cre10.g425100.t1.2

47. 1-acylglycerophosphoethanolamine O-acyltransferase (18:1(11Z)/18:3(5Z,12Z,15Z))
   1-Acyl-sn-glycero-3-phosphoethanolamine (18:1(11Z)) + pinolenyl-coa -> phosphatidylethanolamine (18:1(11Z)/18:3(5Z,9Z,12Z)) + CoA  (cytosol)
   Genes: Cre17.g707300.t1.2 or Cre03.g182650.t1.2 or Cre12.g537641.t1.1 or Cre10.g460350.t1.1 or Cre05.g248150.t1.2

48. phospholipase A2 (18:1(11Z)/18:3(5Z,12Z,15Z))
   phosphatidylethanolamine (18:1(11Z)/18:3(5Z,9Z,12Z)) + H2O -> 1-Acyl-sn-glycero-3-phosphoethanolamine (18:1(11Z)) + pinolenic acid (18:3(5Z,9Z,12Z)) + H+  (cytosol)
   Genes: Cre02.g095000.t1.2 or Cre10.g425100.t1.2

49. 1-acylglycerophosphoethanolamine O-acyltransferase (18:1(11Z)/18:4(5Z,9Z,12Z,15Z))
   1-Acyl-sn-glycero-3-phosphoethanolamine (18:1(11Z)) + coniferonyl-coa -> phosphatidylethanolamine (18:1(11Z)/18:4(5Z,9Z,12Z,15Z)) + CoA  (cytosol)
   Genes: Cre17.g707300.t1.2 or Cre03.g182650.t1.2 or Cre12.g537641.t1.1 or Cre10.g460350.t1.1 or Cre05.g248150.t1.2

50. phospholipase A2 (18:1(11Z)/18:4(5Z,9Z,12Z,15Z))
   phosphatidylethanolamine (18:1(11Z)/18:4(5Z,9Z,12Z,15Z)) + H2O -> 1-Acyl-sn-glycero-3-phosphoethanolamine (18:1(11Z)) + coniferonic acid (18:4(5Z,9Z,12Z,15Z))  (cytosol)
   Genes: Cre02.g095000.t1.2 or Cre10.g425100.t1.2

51. lysophospholipase (18:1(11Z))
   1-Acyl-sn-glycero-3-phosphoethanolamine (18:1(11Z)) + H2O -> octadecenoate (18:1(11Z)) + sn-Glycero-3-phosphoethanolamine + H+  (cytosol)
   Genes: Cre06.g262400.t1.1 or Cre03.g164350.t1.1 or Cre10.g425100.t1.2

52. phospholipase D (18:1(11Z)/18:4(5Z,9Z,12Z,15Z))
   phosphatidylethanolamine (18:1(11Z)/18:4(5Z,9Z,12Z,15Z)) + H2O -> Ethanolamine + 1-(11Z)-octadecenoyl,2-(5Z,9Z,12Z,15Z)-octadecatetraenoyl-sn-glycerol 3-phosphate + H+  (cytosol)
   Genes: Cre13.g591900.t1.2

53. phospholipase D (18:1(11Z)/18:3(5Z,12Z,15Z))
   phosphatidylethanolamine (18:1(11Z)/18:3(5Z,9Z,12Z)) + H2O -> Ethanolamine + 1-(11Z)-octadecenoyl,2-(5Z,9Z,12Z)-octadecatrienoyl-sn-glycerol 3-phosphate + H+  (cytosol)
   Genes: Cre13.g591900.t1.2

54. phospholipase D (18:1(11Z)/18:2(9Z,12Z))
   phosphatidylethanolamine (18:1(11Z)/18:2(9Z,12Z)) + H2O -> Ethanolamine + 1-(11Z)-octadecenoyl,2-(9Z,12Z)-octadecadienoyl-sn-glycerol 3-phosphate + H+  (cytosol)
   Genes: Cre13.g591900.t1.2

55. CDP-ethanolamine: diacylglycerol ethanolamine phosphotransferase (18:1(9Z)/18:1(9Z))
   CDPethanolamine + 1,2-Diacyl-sn-glycerol (1,2-di-(9Z)-octadecenoyl, 18:1(9Z)/18:1(9Z)) -> CMP + phosphatidylethanolamine (18:1(9Z)/18:1(9Z)) + H+  (cytosol)
   Genes: Cre12.g538450.t1.2

56. phospholipase A2 (18:1(9Z)/18:1(9Z))
   phosphatidylethanolamine (18:1(9Z)/18:1(9Z)) + H2O -> 1-Acyl-sn-glycero-3-phosphoethanolamine (18:1(9Z)) + octadecenoate (18:1(9Z)) + H+  (cytosol)
   Genes: Cre02.g095000.t1.2 or Cre10.g425100.t1.2

57. 1-acylglycerophosphoethanolamine O-acyltransferase (18:1(9Z)/18:1(9Z))
   1-Acyl-sn-glycero-3-phosphoethanolamine (18:1(9Z)) + (9Z)-octadecenoyl-coa -> phosphatidylethanolamine (18:1(9Z)/18:1(9Z)) + CoA  (cytosol)
   Genes: Cre17.g707300.t1.2 or Cre03.g182650.t1.2 or Cre12.g537641.t1.1 or Cre10.g460350.t1.1 or Cre05.g248150.t1.2

58. phospholipase D (18:1(9Z)/18:1(9Z))
   phosphatidylethanolamine (18:1(9Z)/18:1(9Z)) + H2O -> Ethanolamine + 1,2-di-(9Z)-octadecenoyl-sn-glycerol 3-phosphate + H+  (cytosol)
   Genes: Cre13.g591900.t1.2

59. 1-acylglycerophosphoethanolamine O-acyltransferase (18:1(9Z)/18:2(9Z,12Z))
   1-Acyl-sn-glycero-3-phosphoethanolamine (18:1(9Z)) + linoleic coenzyme A -> phosphatidylethanolamine (18:1(9Z)/18:2(9Z,12Z)) + CoA  (cytosol)
   Genes: Cre17.g707300.t1.2 or Cre03.g182650.t1.2 or Cre12.g537641.t1.1 or Cre10.g460350.t1.1 or Cre05.g248150.t1.2

60. phospholipase A2 (18:1(9Z)/18:2(9Z,12Z))
   phosphatidylethanolamine (18:1(9Z)/18:2(9Z,12Z)) + H2O -> 1-Acyl-sn-glycero-3-phosphoethanolamine (18:1(9Z)) + linoleic acid (all cis C18:2) n-6 + H+  (cytosol)
   Genes: Cre02.g095000.t1.2 or Cre10.g425100.t1.2

61. 1-acylglycerophosphoethanolamine O-acyltransferase (18:1(9Z)/18:3(5Z,12Z,15Z))
   1-Acyl-sn-glycero-3-phosphoethanolamine (18:1(9Z)) + pinolenyl-coa -> phosphatidylethanolamine (18:1(9Z)/18:3(5Z,9Z,12Z)) + CoA  (cytosol)
   Genes: Cre17.g707300.t1.2 or Cre03.g182650.t1.2 or Cre12.g537641.t1.1 or Cre10.g460350.t1.1 or Cre05.g248150.t1.2

62. phospholipase A2 (18:1(9Z)/18:3(5Z,12Z,15Z))
   phosphatidylethanolamine (18:1(9Z)/18:3(5Z,9Z,12Z)) + H2O -> 1-Acyl-sn-glycero-3-phosphoethanolamine (18:1(9Z)) + pinolenic acid (18:3(5Z,9Z,12Z)) + H+  (cytosol)
   Genes: Cre02.g095000.t1.2 or Cre10.g425100.t1.2

63. 1-acylglycerophosphoethanolamine O-acyltransferase (18:1(9Z)/18:4(5Z,9Z,12Z,15Z))
   1-Acyl-sn-glycero-3-phosphoethanolamine (18:1(9Z)) + coniferonyl-coa -> phosphatidylethanolamine (18:1(9Z)/18:4(5Z,9Z,12Z,15Z)) + CoA  (cytosol)
   Genes: Cre17.g707300.t1.2 or Cre03.g182650.t1.2 or Cre12.g537641.t1.1 or Cre10.g460350.t1.1 or Cre05.g248150.t1.2

64. phospholipase A2 (18:1(9Z)/18:4(5Z,9Z,12Z,15Z))
   phosphatidylethanolamine (18:1(9Z)/18:4(5Z,9Z,12Z,15Z)) + H2O -> 1-Acyl-sn-glycero-3-phosphoethanolamine (18:1(9Z)) + coniferonic acid (18:4(5Z,9Z,12Z,15Z))  (cytosol)
   Genes: Cre02.g095000.t1.2 or Cre10.g425100.t1.2

65. lysophospholipase (18:1(9Z))
   1-Acyl-sn-glycero-3-phosphoethanolamine (18:1(9Z)) + H2O -> octadecenoate (18:1(9Z)) + sn-Glycero-3-phosphoethanolamine + H+  (cytosol)
   Genes: Cre06.g262400.t1.1 or Cre03.g164350.t1.1 or Cre10.g425100.t1.2

66. phospholipase D (18:1(9Z)/18:4(5Z,9Z,12Z,15Z))
   phosphatidylethanolamine (18:1(9Z)/18:4(5Z,9Z,12Z,15Z)) + H2O -> Ethanolamine + 1-(9Z)-octadecenoyl,2-(5Z,9Z,12Z,15Z)-octadecatetraenoyl-sn-glycerol 3-phosphate + H+  (cytosol)
   Genes: Cre13.g591900.t1.2

67. phospholipase D (18:1(9Z)/18:3(5Z,12Z,15Z))
   phosphatidylethanolamine (18:1(9Z)/18:3(5Z,9Z,12Z)) + H2O -> Ethanolamine + 1-(9Z)-octadecenoyl,2-(5Z,9Z,12Z)-octadecatrienoyl-sn-glycerol 3-phosphate + H+  (cytosol)
   Genes: Cre13.g591900.t1.2

68. phospholipase D (18:1(9Z)/18:2(9Z,12Z))
   phosphatidylethanolamine (18:1(9Z)/18:2(9Z,12Z)) + H2O -> Ethanolamine + 1-(9Z)-octadecenoyl,2-(9Z,12Z)-octadecadienoyl-sn-glycerol 3-phosphate + H+  (cytosol)
   Genes: Cre13.g591900.t1.2

69. ATP:glycerone phosphotransferase, EC 2.7.1.121
   ATP + Dihydroxyacetone -> ADP + Dihydroxyacetone phosphate + H+  (cytosol)
   Genes: Cre13.g607450.t1.1

70. glycerol-3-phosphate dehydrogenase (FAD)
   Dihydroxyacetone phosphate + FADH2 -> Glycerol 3-phosphate + FAD  (cytosol)
   Genes: Cre13.g577450.t1.1

71. 1-acylglycerophosphoethanolamine O-acyltransferase (18:2(9Z,12Z)/18:3(5Z,12Z,15Z))
   1-Acyl-sn-glycero-3-phosphoethanolamine (18:2(9Z,12Z)) + pinolenyl-coa -> phosphatidylethanolamine (18:2(9Z,12Z)/18:3(5Z,9Z,12Z)) + CoA  (cytosol)
   Genes: Cre17.g707300.t1.2 or Cre03.g182650.t1.2 or Cre12.g537641.t1.1 or Cre10.g460350.t1.1 or Cre05.g248150.t1.2

72. phospholipase A2 (18:2(9Z,12Z)/18:3(5Z,12Z,15Z))
   phosphatidylethanolamine (18:2(9Z,12Z)/18:3(5Z,9Z,12Z)) + H2O -> 1-Acyl-sn-glycero-3-phosphoethanolamine (18:2(9Z,12Z)) + pinolenic acid (18:3(5Z,9Z,12Z)) + H+  (cytosol)
   Genes: Cre02.g095000.t1.2 or Cre10.g425100.t1.2

73. lysophospholipase (18:2(9Z,12Z))
   1-Acyl-sn-glycero-3-phosphoethanolamine (18:2(9Z,12Z)) + H2O -> linoleic acid (all cis C18:2) n-6 + sn-Glycero-3-phosphoethanolamine + H+  (cytosol)
   Genes: Cre06.g262400.t1.1 or Cre03.g164350.t1.1 or Cre10.g425100.t1.2

74. phospholipase D (18:2(9Z,12Z)/18:3(5Z,12Z,15Z))
   phosphatidylethanolamine (18:2(9Z,12Z)/18:3(5Z,9Z,12Z)) + H2O -> Ethanolamine + 1-(9Z,12Z)-octadecadienoyl,2-(5Z,9Z,12Z)-octadecatrienoyl-sn-glycerol 3-phosphate + H+  (cytosol)
   Genes: Cre13.g591900.t1.2